AGORA2 Tropheryma whipplei str Twist: Phenylalanine metabolism
Organism: Tropheryma whipplei str Twist
10 reactions and 9 genes.

1. 3-deoxy-D-arabino-heptulosonate 7-phosphate synthetase, EC 4.1.2.15
   D-Erythrose 4-phosphate + H2O + Phosphoenolpyruvate => 2-Dehydro-3-deoxy-D-arabino-heptonate 7-phosphate + phosphate  (cytosol)
   Genes: unknown genes and g.338.peg.855

2. 3-dehydroquinate synthase, EC 4.2.3.4
   2-Dehydro-3-deoxy-D-arabino-heptonate 7-phosphate => 3-Dehydroquinate + phosphate  (cytosol)
   Genes: g.338.peg.51

3. 3-dehydroquinate dehydratase, irreversible, EC 4.2.1.10
   3-Dehydroquinate => 3-Dehydroshikimate + H2O  (cytosol)
   Genes: g.338.peg.451

4. shikimate dehydrogenase, EC 1.1.1.25
   3-Dehydroshikimate + H+ + NADPH <=> NADP+ + Shikimate  (cytosol)
   Genes: g.338.peg.870

5. shikimate kinase, EC 2.7.1.71
   ATP + Shikimate => ADP + H+ + Shikimate 5-phosphate  (cytosol)
   Genes: 203267.6.505_1.peg

6. 3-phosphoshikimate 1-carboxyvinyltransferase, EC 2.5.1.19
   Phosphoenolpyruvate + Shikimate 5-phosphate <=> 5-O-(1-Carboxyvinyl)-3-phosphoshikimate + phosphate  (cytosol)
   Genes: 203267.6.718.peg

7. chorismate synthase, EC 4.2.3.5
   5-O-(1-Carboxyvinyl)-3-phosphoshikimate => chorismate + phosphate  (cytosol)
   Genes: 203267.6.506_9.peg

8. chorismate mutase, EC 5.4.99.5
   chorismate => Prephenate  (cytosol)
   Genes: 203267.6.977_10.peg

9. L-arogenate:2-oxoglutarate aminotransferase, EC 2.6.1.57
   L-Arogenate + Oxaloacetate <=> L-aspartate + Prephenate  (cytosol)
   Genes: 203267.6.900_21.peg

10. Phenylalanine Transaminase, EC 2.6.1.1, 2.6.1.42, 2.6.1.5, 2.6.1.57, 2.6.1.58, 2.6.1.9
   2-Oxoglutarate + L-phenylalanine <=> L-glutamate + keto-phenylpyruvate  (cytosol)
   Genes: 203267.6.900_21.peg